v4.1.2 (Halion1/dFBA-Y.lipo): Biosynthesis of amino acids (part 1 of 2)
Organism: Yarrowia lipolytica
138 reactions and 97 genes.

- D-erythrose 4-phosphate + H2O + phosphoenolpyruvate → 7-phospho-2-dehydro-3-deoxy-D-arabino-heptonic acid + phosphate in the mitochondrion. 2-deoxy-D-arabino-heptulosonate 7-phosphate synthetase (EC 2.5.1.54), encoded by YALI0B20020g or YALI0C06952g.
- H2O + oxaloacetate + propionyl-CoA → 2-methylcitrate + coenzyme A + H+ in the mitochondrion. 2-methylcitrate synthase (EC 2.3.3.1), encoded by YALI0E00638g or YALI0E02684g. PMID 16332871.
- (2S)-2-isopropyl-3-oxosuccinate + H+ → 4-methyl-2-oxopentanoate + carbon dioxide in the mitochondrion. 2-oxo-4-methyl-3-carboxypentanoate decarboxylation (EC 2.6.1.42), encoded by YALI0D01265g. Reaction included due to orthology and bidirectional BLAST with S. cerevisiae gene, added by getModelFromHomology
- 2-oxoglutarate + L-leucine ⇌ 4-methyl-2-oxopentanoate + L-glutamate in the mitochondrion. leucine transaminase (EC 2.6.1.42), encoded by YALI0D01265g. PMID 8798704. Reaction included due to orthology and bidirectional BLAST with S. cerevisiae gene, added by getModelFromHomology
- 2-acetamido-5-oxopentanoate + L-glutamate → 2-oxoglutarate + N(2)-acetyl-L-ornithine in the mitochondrion. acteylornithine transaminase (EC 2.6.1.11), encoded by YALI0D22847g. Reaction included due to orthology and bidirectional BLAST with S. cerevisiae gene, added by getModelFromHomology
- 2-oxoglutarate + L-isoleucine ⇌ (S)-3-methyl-2-oxopentanoate + L-glutamate in the mitochondrion. isoleucine transaminase (EC 2.6.1.42), encoded by YALI0D01265g. PMID 8798704. Reaction included due to orthology and bidirectional BLAST with S. cerevisiae gene, added by getModelFromHomology
- L-glutamate + oxaloacetate → 2-oxoglutarate + L-aspartate in the mitochondrion. aspartate transaminase (EC 2.6.1.1), encoded by YALI0B02178g or YALI0F29337g. PMID 1482685. Reaction included due to orthology with S. cerevisiae gene
- 2-oxoglutarate + L-alanine ⇌ L-glutamate + pyruvate in the mitochondrion. L-alanine transaminase (EC 2.6.1.2), encoded by YALI0D06325g. Reaction included due to orthology and bidirectional BLAST with S. cerevisiae gene, added by getModelFromHomology
- acetyl-CoA + L-glutamate → coenzyme A + H+ + N-acetyl-L-glutamate in the mitochondrion. N-acteylglutamate synthase (EC 2.3.1.1, 2.3.1.35), encoded by YALI0E13057g. Reaction included due to bidirectional BLAST with S. cerevisiae gene, added by getModelFromHomology
- ATP + N-acetyl-L-glutamate → ADP + N-acetyl-L-gamma-glutamyl phosphate in the mitochondrion. acetylglutamate kinase (EC 1.2.1.38, 2.7.2.8), encoded by YALI0B17666g. Reaction included due to orthology and bidirectional BLAST with S. cerevisiae gene, added by getModelFromHomology
- H+ + N-acetyl-L-gamma-glutamyl phosphate + NADPH → 2-acetamido-5-oxopentanoate + NADP(+) + phosphate in the mitochondrion. N-acetyl-g-glutamyl-phosphate reductase (EC 1.2.1.38, 2.7.2.8), encoded by YALI0B17666g. Reaction included due to orthology and bidirectional BLAST with S. cerevisiae gene, added by getModelFromHomology
- isocitrate + NADP(+) → 2-oxoglutarate + carbon dioxide + NADPH in the mitochondrion. isocitrate dehydrogenase (EC 1.1.1.42), encoded by YALI0F04095g. PMID 1989987, 8099357. Reaction included due to bidirectional BLAST with S. cerevisiae gene, added by getModelFromHomology
- 2-oxoglutarate + erythro-4-hydroxy-L-glutamic acid → L-glutamate + 4-hydroxy-2-oxoglutarate in the mitochondrion. L-erythro-4-hydroxyglutamate:2-oxoglutarate aminotransferase (EC 2.6.1.1), encoded by YALI0B02178g or YALI0F29337g. Reaction included due to orthology with S. cerevisiae gene
- L-glutamate + N(2)-acetyl-L-ornithine → N-acetyl-L-glutamate + ornithine in the mitochondrion. ornithine transacetylase (EC 2.3.1.1, 2.3.1.35), encoded by YALI0E13057g. Reaction included due to bidirectional BLAST with S. cerevisiae gene, added by getModelFromHomology
- 2-oxoglutarate + L-valine ⇌ 3-methyl-2-oxobutanoate + L-glutamate in the mitochondrion. valine transaminase, mitochondiral (EC 2.6.1.42), encoded by YALI0D01265g. PMID 9748245. Reaction included due to orthology and bidirectional BLAST with S. cerevisiae gene, added by getModelFromHomology
- 3-methyl-2-oxobutanoate + acetyl-CoA + H2O → coenzyme A + H+ + 2-isopropylmalate in the mitochondrion. 2-isopropylmalate synthase (EC 2.3.3.13), encoded by YALI0B07447g. PMID 6090272. Reaction included due to bidirectional BLAST with S. cerevisiae gene, added by getModelFromHomology
- 2-oxoglutarate + acetyl-CoA + H2O → coenzyme A + H+ + homocitrate in the mitochondrion. homocitrate synthase (EC 2.3.3.14), encoded by YALI0F31075g. Reaction included due to orthology and bidirectional BLAST with S. cerevisiae gene, added by getModelFromHomology
- homocitrate ⇌ but-1-ene-1,2,4-tricarboxylic acid + H2O in the mitochondrion. 2-methylcitrate dehydratase (EC 4.2.1.36), encoded by YALI0E02728g. PMID 5908136. Reaction included due to orthology and bidirectional BLAST with S. cerevisiae gene, added by getModelFromHomology
- but-1-ene-1,2,4-tricarboxylic acid + H2O ⇌ homoisocitrate in the mitochondrion. homoacontinate hydratase (EC 4.2.1.36), encoded by YALI0E02728g. PMID 2507177. Reaction included due to orthology and bidirectional BLAST with S. cerevisiae gene, added by getModelFromHomology
- homoisocitrate + NAD → 2-oxoadipic acid + carbon dioxide + H+ + NADH in the mitochondrion. homoisocitrate dehydrogenase (EC 1.1.1.87), encoded by YALI0D10593g. PMID 10714900. Reaction included due to orthology and bidirectional BLAST with S. cerevisiae gene, added by getModelFromHomology
- 2-oxobutanoate + H+ + pyruvate → (S)-2-acetyl-2-hydroxybutanoate + carbon dioxide in the mitochondrion. 2-aceto-2-hydroxybutanoate synthase (EC 2.2.1.6), encoded by YALI0C00253g or (YALI0C09636g and YALI0C00253g). PMID 8972574. Reaction included due to orthology and bidirectional BLAST with S. cerevisiae gene, added by getModelFromHomology, manual curated grRules
- (S)-2-acetyl-2-hydroxybutanoate + H+ + NADPH → (2R,3R)-2,3-dihydroxy-3-methylpentanoate + NADP(+) in the mitochondrion. ketol-acid reductoisomerase (2-aceto-2-hydroxybutanoate) (EC 1.1.1.86), encoded by YALI0D03135g. PMID 3027658. Reaction included due to orthology and bidirectional BLAST with S. cerevisiae gene, added by getModelFromHomology
- (2R,3R)-2,3-dihydroxy-3-methylpentanoate → (S)-3-methyl-2-oxopentanoate + H2O in the mitochondrion. dihydroxy-acid dehydratase (2,3-dihydroxy-3-methylpentanoate) (EC 4.2.1.9), encoded by YALI0C23408g. PMID 14576278. Reaction included due to orthology and bidirectional BLAST with S. cerevisiae gene, added by getModelFromHomology
- H+ + 2 pyruvate → 2-acetyllactic acid + carbon dioxide in the mitochondrion. acetolactate synthase (EC 2.2.1.6), encoded by YALI0C00253g or (YALI0C09636g and YALI0C00253g). PMID 8972574. Reaction included due to orthology and bidirectional BLAST with S. cerevisiae gene, added by getModelFromHomology, manual curated grRules
- 2-acetyllactic acid + H+ + NADPH → (R)-2,3-dihydroxy-3-methylbutanoate + NADP(+) in the mitochondrion. acetohydroxy acid isomeroreductase (EC 1.1.1.86), encoded by YALI0D03135g. PMID 8972574. Reaction included due to orthology and bidirectional BLAST with S. cerevisiae gene, added by getModelFromHomology
- (R)-2,3-dihydroxy-3-methylbutanoate → 3-methyl-2-oxobutanoate + H2O in the mitochondrion. dihydroxy-acid dehydratase (2,3-dihydroxy-3-methylbutanoate) (EC 4.2.1.9), encoded by YALI0C23408g. PMID 14576278. Reaction included due to orthology and bidirectional BLAST with S. cerevisiae gene, added by getModelFromHomology
- (2R,3S)-3-isopropylmalate ⇌ 2-isopropylmaleic acid + H2O in the cytoplasm. 3-isopropylmalate dehydratase (EC 4.2.1.33), encoded by YALI0B01364g. PMID 3071717. Reaction included due to orthology and bidirectional BLAST with S. cerevisiae gene, added by getModelFromHomology
- 2-isopropylmaleic acid + H2O ⇌ 2-isopropylmalate in the cytoplasm. 2-isopropylmalate hydratase (EC 4.2.1.33), encoded by YALI0B01364g. PMID 3071717. Reaction included due to orthology and bidirectional BLAST with S. cerevisiae gene, added by getModelFromHomology
- (2R,3S)-3-isopropylmalate + NAD → (2S)-2-isopropyl-3-oxosuccinate + H+ + NADH in the cytoplasm. 3-isopropylmalate dehydrogenase (EC 1.1.1.85), encoded by YALI0C00407g. PMID 6297759. Identified by MENECO to produce biomass components
- (2S)-2-isopropyl-3-oxosuccinate + H+ → 4-methyl-2-oxopentanoate + carbon dioxide in the cytoplasm. 2-oxo-4-methyl-3-carboxypentanoate decarboxylation (EC 2.6.1.42), encoded by YALI0F19910g. Reaction included due to orthology and bidirectional BLAST with S. cerevisiae gene, added by getModelFromHomology
- 2-oxoglutarate + L-leucine ⇌ 4-methyl-2-oxopentanoate + L-glutamate in the cytoplasm. leucine transaminase (EC 2.6.1.42), encoded by YALI0F19910g. PMID 9748245. Reaction included due to orthology and bidirectional BLAST with S. cerevisiae gene, added by getModelFromHomology
- 2-oxoadipic acid + L-glutamate ⇌ 2-oxoglutarate + L-2-aminoadipate in the cytoplasm. 2-aminoadipate transaminase (EC 2.6.1.39, 2.6.1.57, 2.6.1.7), encoded by YALI0E08360g or YALI0E20977g or YALI0E28787g. PMID 10714900, 19342587. Reaction included due to orthology and bidirectional BLAST with S. cerevisiae gene, added by getModelFromHomology
- 2-oxoglutarate + L-aspartate ⇌ L-glutamate + oxaloacetate in the cytoplasm. aspartate transaminase (EC 2.6.1.1), encoded by YALI0B02178g or YALI0F29337g. PMID 1859361. Reaction included due to bidirectional BLAST with S. cerevisiae gene, added by getModelFromHomology
- ATP + L-glutamate → ADP + L-gamma-glutamyl phosphate in the cytoplasm. glutamate 5-kinase (EC 2.7.2.11), encoded by YALI0A19206g. Reaction included due to orthology and bidirectional BLAST with S. cerevisiae gene, added by getModelFromHomology
- H+ + L-gamma-glutamyl phosphate + NADPH → L-glutamic 5-semialdehyde + NADP(+) + phosphate in the cytoplasm. glutamate-5-semialdehyde dehydrogenase (EC 1.2.1.41), encoded by YALI0E30481g. Reaction included due to orthology and bidirectional BLAST with S. cerevisiae gene, added by getModelFromHomology
- isocitrate + NADP(+) → 2-oxoglutarate + carbon dioxide + NADPH in the cytoplasm. isocitrate dehydrogenase (NADP) (EC 1.1.1.42), encoded by YALI0F04095g. PMID 9175438. Reaction included due to orthology and bidirectional BLAST with S. cerevisiae gene, added by getModelFromHomology
- 2-oxoglutarate + H+ + L-glutamine + NADH → 2 L-glutamate + NAD in the cytoplasm. glutamate synthase (NADH2) (EC 1.4.1.14), encoded by YALI0B19998g. PMID 9657994. Reaction included due to orthology and bidirectional BLAST with S. cerevisiae gene, added by getModelFromHomology
- ammonium + ATP + L-glutamate → ADP + H+ + L-glutamine + phosphate in the cytoplasm. glutamine synthetase (EC 6.3.1.2), encoded by YALI0F00506g. PMID 9611819. Reaction included due to bidirectional BLAST with S. cerevisiae gene, added by getModelFromHomology
- chorismate + L-glutamine → anthranilate + H+ + L-glutamate + pyruvate in the cytoplasm. anthranilate synthase (EC 4.1.3.27), encoded by YALI0E14751g and YALI0D11110g. PMID 8001582. Reaction included due to orthology and bidirectional BLAST with S. cerevisiae gene, added by getModelFromHomology
- anthranilate + PRPP → diphosphate + N-(5-phospho-beta-D-ribosyl)anthranilate in the cytoplasm. anthranilate phosphoribosyltransferase (EC 2.4.2.18), encoded by YALI0D27170g. Reaction included due to orthology and bidirectional BLAST with S. cerevisiae gene, added by getModelFromHomology
- N-(5-phospho-beta-D-ribosyl)anthranilate → 1-(2-carboxyphenylamino)-1-deoxy-D-ribulose 5-phosphate in the cytoplasm. phosphoribosylanthranilate isomerase (EC 5.3.1.24), encoded by YALI0B07667g. PMID 348687. Reaction included due to bidirectional BLAST with S. cerevisiae gene, added by getModelFromHomology
- 1-(2-carboxyphenylamino)-1-deoxy-D-ribulose 5-phosphate + H+ → 1-C-(indol-3-yl)glycerol 3-phosphate + carbon dioxide + H2O in the cytoplasm. indole-3-glycerol-phosphate synthase (EC 4.1.1.48, 4.1.3.27), encoded by YALI0D11110g. PMID 6323449. Reaction included due to orthology and bidirectional BLAST with S. cerevisiae gene, added by getModelFromHomology
- 1-C-(indol-3-yl)glycerol 3-phosphate + L-serine → glyceraldehyde 3-phosphate + H2O + L-tryptophan in the cytoplasm. tryptophan synthase (indoleglycerol phosphate) (EC 4.2.1.20), encoded by YALI0F24893g. PMID 6342605. Reaction included due to orthology and bidirectional BLAST with S. cerevisiae gene, added by getModelFromHomology
- D-fructose 1,6-bisphosphate ⇌ dihydroxyacetone phosphate + glyceraldehyde 3-phosphate in the cytoplasm. fructose-bisphosphate aldolase (EC 4.1.2.13), encoded by YALI0E26004g. PMID 8435847. Reaction included due to orthology and bidirectional BLAST with S. cerevisiae gene, added by getModelFromHomology
- D-fructose 1-phosphate ⇌ D-glyceraldehyde + dihydroxyacetone phosphate in the cytoplasm. D-fructose 1-phosphate D-glyceraldehyde-3-phosphate-lyase (EC 4.1.2.13), encoded by YALI0E26004g. Reaction included due to orthology and bidirectional BLAST with S. cerevisiae gene, added by getModelFromHomology
- sedoheptulose 1,7-bisphosphate ⇌ D-erythrose 4-phosphate + dihydroxyacetone phosphate in the cytoplasm. sedoheptulose 1,7-bisphosphate D-glyceraldehyde-3-phosphate-lyase (EC 4.1.2.13), encoded by YALI0E26004g. Reaction included due to orthology and bidirectional BLAST with S. cerevisiae gene, added by getModelFromHomology
- D-erythrose 4-phosphate + H2O + phosphoenolpyruvate → 7-phospho-2-dehydro-3-deoxy-D-arabino-heptonic acid + phosphate in the cytoplasm. 3-deoxy-D-arabino-heptulosonate 7-phosphate synthetase (EC 2.5.1.54), encoded by YALI0B20020g or YALI0C06952g. PMID 2880280. Reaction included due to orthology and bidirectional BLAST with S. cerevisiae gene, added by getModelFromHomology
- 7-phospho-2-dehydro-3-deoxy-D-arabino-heptonic acid → 3-dehydroquinate + phosphate in the cytoplasm. 3-dehydroquinate synthase (EC 1.1.1.25, 2.5.1.19, 2.7.1.71, 4.2.1.10, 4.2.3.4), encoded by YALI0F12639g. PMID 6355828. Reaction included due to orthology and bidirectional BLAST with S. cerevisiae gene, added by getModelFromHomology
- 3-dehydroquinate → 3-dehydroshikimate + H2O in the cytoplasm. 3-dehydroquinate dehydratase (EC 1.1.1.25, 2.5.1.19, 2.7.1.71, 4.2.1.10, 4.2.3.4), encoded by YALI0F12639g. Reaction included due to orthology and bidirectional BLAST with S. cerevisiae gene, added by getModelFromHomology
- 3-dehydroshikimate + H+ + NADPH → NADP(+) + shikimate in the cytoplasm. shikimate dehydrogenase (EC 1.1.1.25, 2.5.1.19, 2.7.1.71, 4.2.1.10, 4.2.3.4), encoded by YALI0F12639g. PMID 6355828. Reaction included due to orthology and bidirectional BLAST with S. cerevisiae gene, added by getModelFromHomology
- ATP + shikimate → 3-phosphoshikimic acid + ADP + H+ in the cytoplasm. shikimate kinase (EC 1.1.1.25, 2.5.1.19, 2.7.1.71, 4.2.1.10, 4.2.3.4), encoded by YALI0F12639g. PMID 6355828. Reaction included due to orthology and bidirectional BLAST with S. cerevisiae gene, added by getModelFromHomology
- 3-phosphoshikimic acid + phosphoenolpyruvate → 5-O-(1-carboxyvinyl)-3-phosphoshikimic acid + phosphate in the cytoplasm. 3-phosphoshikimate 1-carboxyvinyltransferase (EC 1.1.1.25, 2.5.1.19, 2.7.1.71, 4.2.1.10, 4.2.3.4), encoded by YALI0F12639g. PMID 6355828. Reaction included due to orthology and bidirectional BLAST with S. cerevisiae gene, added by getModelFromHomology
- 5-O-(1-carboxyvinyl)-3-phosphoshikimic acid → chorismate + phosphate in the cytoplasm. chorismate synthase (EC 4.2.3.5), encoded by YALI0D17930g. PMID 8971708. Reaction included due to orthology and bidirectional BLAST with S. cerevisiae gene, added by getModelFromHomology
- chorismate → prephenate in the cytoplasm. chorismate mutase (EC 5.4.99.5), encoded by YALI0E17479g. PMID 3027508. Reaction included due to orthology and bidirectional BLAST with S. cerevisiae gene, added by getModelFromHomology
- H+ + prephenate → carbon dioxide + H2O + keto-phenylpyruvate in the cytoplasm. prephenate dehydratase (EC 4.2.1.51), encoded by YALI0B17336g. PMID 7502583. Reaction included due to orthology with S. cerevisiae gene, added by getModelFromHomology
- 2-oxoglutarate + L-phenylalanine ⇌ keto-phenylpyruvate + L-glutamate in the cytoplasm. phenylalanine transaminase (EC 2.6.1.39, 2.6.1.57), encoded by YALI0E20977g. PMID 9491082, 9491083. Reaction included due to orthology and bidirectional BLAST with S. cerevisiae gene, added by getModelFromHomology
- 3-(imidazol-4-yl)-2-oxopropyl dihydrogen phosphate + L-glutamate → 2-oxoglutarate + L-histidinol phosphate in the cytoplasm. histidinol-phosphate transaminase (EC 2.6.1.9), encoded by YALI0E01254g. Reaction included due to orthology and bidirectional BLAST with S. cerevisiae gene, added by getModelFromHomology
- 2-oxoglutarate + L-isoleucine ⇌ (S)-3-methyl-2-oxopentanoate + L-glutamate in the cytoplasm. isoleucine transaminase (EC 2.6.1.42), encoded by YALI0F19910g. PMID 8798704. Reaction included due to orthology and bidirectional BLAST with S. cerevisiae gene, added by getModelFromHomology
- 3-phospho-hydroxypyruvate + L-glutamate → 2-oxoglutarate + 3-phospho-serine in the cytoplasm. phosphoserine transaminase (EC 2.6.1.52), encoded by YALI0F06468g. PMID 8017107. Reaction included due to orthology and bidirectional BLAST with S. cerevisiae gene, added by getModelFromHomology
- 2-oxoglutarate + erythro-4-hydroxy-L-glutamic acid → L-glutamate + 4-hydroxy-2-oxoglutarate in the cytoplasm. L-erythro-4-hydroxyglutamate:2-oxoglutarate aminotransferase (EC 2.6.1.1), encoded by YALI0B02178g or YALI0F29337g. Reaction included due to bidirectional BLAST with S. cerevisiae gene, added by getModelFromHomology
- H+ + L-allysine + L-glutamate + NADPH → H2O + L-saccharopine + NADP(+) in the cytoplasm. saccharopine dehydrogenase (NADP, L-glutamate forming) (EC 1.5.1.10), encoded by YALI0D22891g. PMID 3123231. Reaction included due to orthology and bidirectional BLAST with S. cerevisiae gene, added by getModelFromHomology
- H2O + L-saccharopine + NAD → 2-oxoglutarate + H+ + L-lysine + NADH in the cytoplasm. saccharopine dehydrogenase (NAD, L-lysine forming) (EC 1.5.1.7), encoded by YALI0B15444g. PMID 3928261. Reaction included due to orthology and bidirectional BLAST with S. cerevisiae gene, added by getModelFromHomology
- 2-oxoglutarate + L-tryptophan → indole-3-pyruvate + L-glutamate in the cytoplasm. tryptophan transaminase (EC 2.6.1.39, 2.6.1.57), encoded by YALI0E20977g. PMID 9491082, 9491083. Reaction included due to orthology and bidirectional BLAST with S. cerevisiae gene, added by getModelFromHomology
- 3-(4-hydroxyphenyl)pyruvate + L-glutamate ⇌ 2-oxoglutarate + L-tyrosine in the cytoplasm. tyrosine transaminase (EC 2.6.1.39, 2.6.1.57), encoded by YALI0E20977g. PMID 9491082, 9491083. Reaction included due to orthology and bidirectional BLAST with S. cerevisiae gene, added by getModelFromHomology
- 2-oxoglutarate + L-valine ⇌ 3-methyl-2-oxobutanoate + L-glutamate in the cytoplasm. valine transaminase (EC 2.6.1.42), encoded by YALI0F19910g. PMID 9748245. Reaction included due to orthology and bidirectional BLAST with S. cerevisiae gene, added by getModelFromHomology
- 3-methyl-2-oxobutanoate + acetyl-CoA + H2O → 2-isopropylmalate + coenzyme A + H+ in the cytoplasm. 2-isopropylmalate synthase (EC 2.3.3.13), encoded by YALI0B07447g. PMID 6090272. Reaction included due to bidirectional BLAST with S. cerevisiae gene, added by getModelFromHomology